One subsystem of 1624.0 (lanl/friendlyNets), a genome-scale metabolic model of Ligilactobacillus salivarius: 5 reactions and 2 genes.
The model file names no subsystems; reactions are grouped by the subsystem or pathway that their identifiers have in BiGG, VMH, KEGG or MetaCyc, so a group may be only a fragment of its pathway.

1. Shikimate:NADP+ 3-oxidoreductase, EC 1.1.1.25, 1.1.1.282
   Shikimate + NADP <=> 3-Dehydroshikimate + NADPH + H+  (cytosol)
   Genes: WP_003699080.1

2. shikimate:NAD+ 3-oxidoreductase, EC 1.1.1.-, 1.1.1.282
   NAD + Shikimate <=> NADH + H+ + 3-Dehydroshikimate  (cytosol)
   Genes: WP_003699080.1

3. L-quinate:NAD+ 3-oxidoreductase, EC 1.1.1.24, 1.1.1.282
   Quinate + NAD <=> 5-Dehydroquinate + NADH + H+  (cytosol)
   Genes: WP_003699080.1

4. 3-Dehydroquinate hydro-lyase, EC 4.2.1.10
   5-Dehydroquinate => H2O + 3-Dehydroshikimate  (cytosol)
   Genes: WP_003699081.1

5. L-quinate:NADP+ 3-oxidoreductase, EC 1.1.1.282
   NADP + Quinate <=> NADPH + H+ + 5-Dehydroquinate  (cytosol)
   Genes: WP_003699080.1

Subsystem: Phenylalanine, tyrosine and tryptophan biosynthesis